Glycerolipid metabolism in Campylobacter coli
Subsystem of 195.3313 (emmamglass/PATHGENN), a genome-scale metabolic model of Campylobacter coli. It holds 3 reactions and 5 genes.
The model file names no subsystems; reactions are grouped by the subsystem or pathway that their identifiers have in BiGG, VMH, KEGG or MetaCyc, so a group may be only a fragment of its pathway.
Identifiers like cfm:BJL90_12535 are KEGG genes, often of other species, which seem to stand in for this genome's matching genes.

- Phosphatidylglycerol + Diglucosyl-diacylglycerol ⇌ Glycerophosphoglycoglycerolipid + 1,2-Diacyl-sn-glycerol in the cytosol. Phosphatidylglycerol:Membrane-Derived-Oligosaccharide-D-Glucose Glycerophosphotransferase (EC 2.7.8.20), encoded by cfm:BJL90_12535.
- ATP + 1,2-Diacyl-sn-glycerol ⇌ ADP + H+ + 1,2-diacyl-sn-glycerol 3-phosphate in the cytosol. ATP:1,2-diacylglycerol 3-phosphotransferase (EC 2.7.1.107), encoded by apr:Apre_0330 or ccc:G157_07445.
- UDP-glucose + 1,2-Diacyl-sn-glycerol ⇌ Glcbeta1->3acyl2Gro + UDP in the cytosol. UDPglucose:1,2-diacylglycerol 3-D-glucosyltransferase (EC 2.4.1.157, 2.4.1.336), encoded by ocy:OSSY52_22400 or mpz:Marpi_0366.

Genes: cfm:BJL90_12535, apr:Apre_0330, ccc:G157_07445, ocy:OSSY52_22400, mpz:Marpi_0366